One subsystem of Model Exported from COBRA Toolbox (emilpaulitz/PCM), a genome-scale metabolic model of an organism or community that the file does not name: 9 reactions and 2 genes.

- alpha-Ketoglutarate, 2-Oxoglutarate + CoA + NAD+ + 0.448082 prot_standard → NADH + Succinyl-CoA + CO2, carbon dioxide in the chloroplast. 2-oxoglutarate:NAD+ 2-oxidoreductase (CoA-succinylating); (EC 1.2.1.105), no gene assigned. Rhea 27786, 27787; KEGG R08549; MetaNetX MNXR190634. Evidence and GPR from Uniprot or BRENDA
- Malate + NAD+ + 0.448082 prot_standard → NADH + Pyruvate + CO2, carbon dioxide in the chloroplast. (S)-malate:NAD+ oxidoreductase (decarboxylating) (EC 1.1.1.38, 1.1.1.39), no gene assigned. Rhea 12653, 12654; KEGG R00214; MetaNetX MNXR101446. Imported from aragem model, gpr from Uniprot
- Malate + NAD+ + 0.00206286 prot_G00851 → NADH + Oxaloacetate + H+, proton in the chloroplast. (S)-malate:NAD+ oxidoreductase (EC 1.1.1.37), encoded by ATJea_3G43270. Rhea 21432, 21433; KEGG R00342; MetaNetX MNXR101439.
- NADH + Oxaloacetate + H+, proton + 0.0021426 prot_G00851 → Malate + NAD+ in the chloroplast. (S)-malate:NAD+ oxidoreductase (reversible) (EC 1.1.1.37), encoded by ATJea_3G43270. Rhea 21432, 21433; KEGG R00342; MetaNetX MNXR101439.
- Malate + 0.448082 prot_standard → H2O, water + Fumarate in the chloroplast. (S)-malate hydro-lyase (fumarate-forming) (EC 4.2.1.2), no gene assigned. Rhea 12460, 12461; KEGG R01082; MetaNetX MNXR99705. Imported from aragem model, gpr from Uniprot
- H2O, water + [FA0705] CoA 2:0 [Acetyl coenzyme A] + Oxaloacetate + 0.448082 prot_standard → H+, proton + Citrate + CoA in the chloroplast. acetyl-CoA:oxaloacetate C-acetyltransferase (thioester-hydrolysing) (EC 2.3.3.1, 2.3.3.3, 2.3.3.5, 2.3.3.16), no gene assigned. Rhea 16845, 16846; KEGG R00351; MetaNetX MNXR190844.
- Citrate + 4.73108 prot_G00558 → H2O, water + cis-Aconitate in the chloroplast. citrate hydro-lyase (cis-aconitate-forming) (EC 4.2.1.3), encoded by ATJea_2G13650. Rhea 10228, 10229; KEGG R01325; MetaNetX MNXR154367.
- H2O, water + Fumarate + 0.448082 prot_standard → Malate in the chloroplast. (S)-malate hydro-lyase (fumarate-forming) (reversible) (EC 4.2.1.2), no gene assigned. Rhea 12460, 12461; KEGG R01082; MetaNetX MNXR99705. Imported from aragem model, gpr from Uniprot
- H2O, water + cis-Aconitate + 4.82206 prot_G00558 → Citrate in the chloroplast. citrate hydro-lyase (cis-aconitate-forming) (reversible) (EC 4.2.1.3), encoded by ATJea_2G13650. Rhea 10228, 10229; KEGG R01325; MetaNetX MNXR154367.

Subsystem: MetaCyc:TCA cycle variation V (plant)